Path2Models BMID000000142282: Starch and sucrose metabolism
Organism: Streptococcus thermophilus (strain ND03)
15 reactions and 12 genes.
The model assigns no subsystems; reactions are grouped by the KEGG pathway of their KEGG reaction, so a group may be only a fragment of its pathway. Arrows are two-way because the pipeline did not curate directions.

1. alpha-D-Glucose 6-phosphate ketol-isomerase, EC 5.3.1.9
   beta-D-fructofuranose 6-phosphate(2-) <-> alpha-D-glucose 6-phosphate(2-)  (intracellular)
   Genes: STND_0195

2. alpha-D-Glucose 1-phosphate 1,6-phosphomutase, EC 5.4.2.10, 5.4.2.2, 5.4.2.5, 5.4.2.6, 5.4.2.8
   alpha-D-glucose 6-phosphate(2-) <-> alpha-D-glucose 1-phosphate(2-)  (intracellular)
   Genes: STND_0778

3. UTP:alpha-D-glucose-1-phosphate uridylyltransferase, EC 2.7.7.9
   H(+) + diphosphate(3-) + UDP-D-glucose(2-) <-> H(+) + UTP (3-) + alpha-D-glucose 1-phosphate(2-)  (intracellular)
   Genes: STND_1770

4. 1,4-alpha-D-Glucan:orthophosphate alpha-D-glucosyltransferase, EC 2.4.1.1
   linear maltodextrin + alpha-D-glucose 1-phosphate(2-) <-> starch + phosphate  (intracellular)
   Genes: STND_0970

5. 1,4-alpha-D-Glucan glucanohydrolase, EC 3.2.1.1
   starch <-> starch + H2O  (intracellular)
   Genes: STND_1475

6. ATP:alpha-D-glucose 6-phosphotransferase, EC 2.7.1.1, 2.7.1.2
   H(+) + alpha-D-glucose 6-phosphate(2-) + ADP <-> ATP + alpha-D-glucose  (intracellular)
   Genes: STND_0717

7. sucrose alpha-glucohydrolase, EC 3.2.1.20, 3.2.1.21, 3.2.1.22, 3.2.1.26, 3.2.1.48
   sucrose + H2O <-> beta-D-fructofuranose + alpha-D-glucose  (intracellular)
   Genes: STND_1671

8. maltose glucohydrolase, EC 3.2.1.20
   maltose + H2O <-> 2 alpha-D-glucose  (intracellular)
   Genes: STND_0971

9. alpha-D-Glucose 6-phosphate phosphohydrolase, EC 3.1.3.9
   H2O + alpha-D-glucose 6-phosphate(2-) <-> phosphate + alpha-D-glucose  (intracellular)
   Genes: STND_0717

10. ATP:D-fructose 6-phosphotransferase, EC 2.7.1.1, 2.7.1.4
   H(+) + ADP + beta-D-fructofuranose 6-phosphate(2-) <-> beta-D-fructofuranose + ATP  (intracellular)
   Genes: STND_1669

11. Sucrose 6-phosphate fructohydrolase, EC 3.2.1.26, 3.2.1.-
   H2O + Sucrose 6-phosphate <-> beta-D-fructofuranose + alpha-D-glucose 6-phosphate(2-)  (intracellular)
   Genes: STND_1671

12. UDP-glucose:NAD+ 6-oxidoreductase, EC 1.1.1.22
   H2O + UDP-D-glucose(2-) + 2 NAD(+) <-> 3 H(+) + 2 NADH(2-) + UDP-alpha-D-glucuronate(3-)  (intracellular)
   Genes: STND_0047

13. protein-Npi-phospho-L-histidine:sugar phosphotransferase, EC 2.7.1.69
   2 H(+) + Sucrose 6-phosphate + Protein histidine <-> sucrose + Protein N(pi)-phospho-L-histidine  (intracellular)
   Genes: STND_1670

14. alpha,alpha-Trehalose-6-phosphate phosphoglucohydrolase, EC 3.2.1.122, 3.2.1.93
   H2O + alpha,alpha-trehalose 6-phosphate(2-) <-> D-glucopyranose + beta-D-glucose 6-phosphate(2-)  (intracellular)
   Genes: STND_1827

15. 1,4-alpha-D-Glucan:1,4-alpha-D-glucan 4-alpha-D-glycosyltransferase, EC 2.4.1.25
   maltose <-> D-glucopyranose + linear maltodextrin  (intracellular)
   Genes: STND_0971